One subsystem of EMBL GEMs Mycobacterium diernhoferi Bard, a genome-scale metabolic model of Mycobacterium diernhoferi Bard: 123 reactions and 66 genes.
The model file names no subsystems; reactions are grouped by the subsystem or pathway that their identifiers have in BiGG, VMH, KEGG or MetaCyc, so a group may be only a fragment of its pathway.

- 1,2-Diacyl-sn-glycerol (dihexadecanoyl, n-C16:0) [periplasm] => 1,2-Diacyl-sn-glycerol (dihexadecanoyl, n-C16:0) [cytosol]. 1,2 diacylglycerol transport via flipping (periplasm to cytoplasm, n-C16:0), no gene assigned.
- 1,2-Diacyl-sn-glycerol (dioctadecanoyl, n-C18:0) [periplasm] => 1,2-Diacyl-sn-glycerol (dioctadecanoyl, n-C18:0) [cytosol]. 1,2 diacylglycerol transport via flipping (periplasm to cytoplasm, n-C18:0), no gene assigned.
- 2-tetradec-7-enoyl-sn-glycerol 3-phosphate [periplasm] => 2-tetradec-7-enoyl-sn-glycerol 3-phosphate [cytosol]. 2-Acyl-sn-glycero-3-phosphatidate (n-C14:1) transporter via facilitated diffusion (periplasm), no gene assigned.
- 2-hexadec-9-enoyl-sn-glycerol 3-phosphate [periplasm] => 2-hexadec-9-enoyl-sn-glycerol 3-phosphate [cytosol]. 2-Acyl-sn-glycero-3-phosphatidate (n-C16:1) transporter via facilitated diffusion (periplasm), no gene assigned.
- 2-Acyl-sn-glycero-3-phosphoethanolamine (n-C12:0) [periplasm] => 2-Acyl-sn-glycero-3-phosphoethanolamine (n-C12:0) [cytosol]. 2-Acyl-sn-glycero-3-phosphoethanolamine (n-C12:0) transporter via facilitated diffusion (periplasm), no gene assigned.
- 2-Acyl-sn-glycero-3-phosphoethanolamine (n-C14:0) [periplasm] => 2-Acyl-sn-glycero-3-phosphoethanolamine (n-C14:0) [cytosol]. 2-Acyl-sn-glycero-3-phosphoethanolamine (n-C14:0) transporter via facilitated diffusion (periplasm), no gene assigned.
- 2-Acyl-sn-glycero-3-phosphoethanolamine (n-C14:1) [periplasm] => 2-Acyl-sn-glycero-3-phosphoethanolamine (n-C14:1) [cytosol]. 2-Acyl-sn-glycero-3-phosphoethanolamine (n-C14:1) transporter via facilitated diffusion (periplasm), no gene assigned.
- 2-Acyl-sn-glycero-3-phosphoethanolamine (n-C16:0) [periplasm] => 2-Acyl-sn-glycero-3-phosphoethanolamine (n-C16:0) [cytosol]. 2-Acyl-sn-glycero-3-phosphoethanolamine (n-C16:0) transporter via facilitated diffusion (periplasm), no gene assigned.
- 2-Acyl-sn-glycero-3-phosphoethanolamine (n-C16:1) [periplasm] => 2-Acyl-sn-glycero-3-phosphoethanolamine (n-C16:1) [cytosol]. 2-Acyl-sn-glycero-3-phosphoethanolamine (n-C16:1) transporter via facilitated diffusion (periplasm), no gene assigned.
- 2-Acyl-sn-glycero-3-phosphoethanolamine (n-C18:0) [periplasm] => 2-Acyl-sn-glycero-3-phosphoethanolamine (n-C18:0) [cytosol]. 2-Acyl-sn-glycero-3-phosphoethanolamine (n-C18:0) transporter via facilitated diffusion (periplasm), no gene assigned.
- 2-Acyl-sn-glycero-3-phosphoethanolamine (n-C18:1) [periplasm] => 2-Acyl-sn-glycero-3-phosphoethanolamine (n-C18:1) [cytosol]. 2-Acyl-sn-glycero-3-phosphoethanolamine (n-C18:1) transporter via facilitated diffusion (periplasm), no gene assigned.
- 2-Acyl-sn-glycero-3-phosphoglycerol (n-C12:0) [periplasm] => 2-Acyl-sn-glycero-3-phosphoglycerol (n-C12:0) [cytosol]. 2-Acyl-sn-glycero-3-phosphoglycerol (n-C12:0) transporter via facilitated diffusion (periplasm), no gene assigned.
- 2-Acyl-sn-glycero-3-phosphoglycerol (n-C14:0) [periplasm] => 2-Acyl-sn-glycero-3-phosphoglycerol (n-C14:0) [cytosol]. 2-Acyl-sn-glycero-3-phosphoglycerol (n-C14:0) transporter via facilitated diffusion (periplasm), no gene assigned.
- 2-Acyl-sn-glycero-3-phosphoglycerol (n-C14:1) [periplasm] => 2-Acyl-sn-glycero-3-phosphoglycerol (n-C14:1) [cytosol]. 2-Acyl-sn-glycero-3-phosphoglycerol (n-C14:1) transporter via facilitated diffusion (periplasm), no gene assigned.
- 2-Acyl-sn-glycero-3-phosphoglycerol (n-C16:0) [periplasm] => 2-Acyl-sn-glycero-3-phosphoglycerol (n-C16:0) [cytosol]. 2-Acyl-sn-glycero-3-phosphoglycerol (n-C16:0) transporter via facilitated diffusion (periplasm), no gene assigned.
- 2-Acyl-sn-glycero-3-phosphoglycerol (n-C16:1) [periplasm] => 2-Acyl-sn-glycero-3-phosphoglycerol (n-C16:1) [cytosol]. 2-Acyl-sn-glycero-3-phosphoglycerol (n-C16:1) transporter via facilitated diffusion (periplasm), no gene assigned.
- 2-Acyl-sn-glycero-3-phosphoglycerol (n-C18:0) [periplasm] => 2-Acyl-sn-glycero-3-phosphoglycerol (n-C18:0) [cytosol]. 2-Acyl-sn-glycero-3-phosphoglycerol (n-C18:0) transporter via facilitated diffusion (periplasm), no gene assigned.
- 2-Acyl-sn-glycero-3-phosphoglycerol (n-C18:1) [periplasm] => 2-Acyl-sn-glycero-3-phosphoglycerol (n-C18:1) [cytosol]. 2-Acyl-sn-glycero-3-phosphoglycerol (n-C18:1) transporter via facilitated diffusion (periplasm), no gene assigned.
- H+ [periplasm] + 3-Methylbutanoic acid [periplasm] => H+ [cytosol] + 3-Methylbutanoic acid [cytosol]. H+/Isovalerate symport (periplasm), encoded by WP_073858799.1.
- Sodium [periplasm] + 3-Methylbutanoic acid [periplasm] => Sodium [cytosol] + 3-Methylbutanoic acid [cytosol]. Na+/Isovalerate symport (periplasm), encoded by WP_073858799.1.
- H+ [periplasm] + 3-Oxoadipate [periplasm] <=> H+ [cytosol] + 3-Oxoadipate [cytosol]. 3OXOADPt LPAREN pp RPAREN, encoded by WP_073856696.1.
- H+ [periplasm] + 4-Hydroxyphenylacetate [periplasm] => H+ [cytosol] + 4-Hydroxyphenylacetate [cytosol]. 4 hydroxyphenylacetate transport in via proton symport periplasm, encoded by WP_073854300.1 or WP_073854333.1.
- H+ [periplasm] + 4-Hydroxy-L-threonine [periplasm] <=> 4-Hydroxy-L-threonine [cytosol] + H+ [cytosol]. 4-hydroxy-L-threonine transport, no gene assigned.
- Acetate [periplasm] + H+ [periplasm] <=> Acetate [cytosol] + H+ [cytosol]. Acetate reversible transport via proton symport (periplasm), encoded by WP_073858799.1.
- Acetate [periplasm] + Sodium [periplasm] <=> Acetate [cytosol] + Sodium [cytosol]. Na+/Acetate symport (periplasm), encoded by WP_073858798.1 or WP_073858799.1.
- 2-Oxoglutarate [periplasm] + H+ [periplasm] <=> 2-Oxoglutarate [cytosol] + H+ [cytosol]. 2-oxoglutarate reversible transport via symport (periplasm), encoded by WP_073856696.1.
- Allantoin [periplasm] + H+ [periplasm] <=> Allantoin [cytosol] + H+ [cytosol]. Allantoin transport in via proton symport (periplasm), encoded by WP_073856580.1.
- L-Asparagine [periplasm] + H+ [periplasm] <=> L-Asparagine [cytosol] + H+ [cytosol]. L-asparagine reversible transport via proton symport (periplasm), no gene assigned.
- Arsenite [cytosol] + Sodium [periplasm] => Sodium [cytosol] + Arsenite [periplasm]. Arsenite transporter via sodium antiport (periplasm), encoded by WP_073858260.1.
- Arsenite [cytosol] + ATP [cytosol] + H2O [cytosol] => ADP [cytosol] + H+ [cytosol] + Phosphate [cytosol] + Arsenite [periplasm]. Arsenite efflux via ATP hydrolysis (periplasm) (EC 3.6.3.16), encoded by WP_079244124.1.
- L-Aspartate [periplasm] + H+ [periplasm] => L-Aspartate [cytosol] + H+ [cytosol]. L-aspartate transport in via proton symport (periplasm), encoded by WP_073854716.1.
- ATP [cytosol] + H2O [cytosol] + Butanesulfonate [periplasm] => ADP [cytosol] + Butanesulfonate [cytosol] + H+ [cytosol] + Phosphate [cytosol]. Butanesulfonate transport via ABC system (periplasm), encoded by (WP_073855338.1 and WP_073855339.1 and WP_073855340.1) or (WP_073855479.1 and WP_073859667.1 and WP_073859673.1) or (WP_073858171.1 and WP_073859667.1 and WP_073859673.1) or (WP_073859666.1 and WP_073859667.1 and WP_073859673.1).
- Butyrate (n-C4:0) [periplasm] + H+ [periplasm] <=> Butyrate (n-C4:0) [cytosol] + H+ [cytosol]. Butyrate transport via proton symport, reversible (periplasm), encoded by WP_073858799.1 or WP_073859082.1.
- Butyrate (n-C4:0) [periplasm] + Sodium [periplasm] => Butyrate (n-C4:0) [cytosol] + Sodium [cytosol]. Butyrate transport via sodium symport (periplasm), encoded by WP_073858799.1.
- ATP [cytosol] + H2O [cytosol] + Calcium [periplasm] => ADP [cytosol] + Calcium [cytosol] + H+ [cytosol] + Phosphate [cytosol]. Calcium transport via ABC system (periplasm) (EC 3.6.3.8), encoded by WP_073858959.1 or WP_079244115.1.
- CO2 [periplasm] <=> CO2 [cytosol]. CO2 transporter via diffusion (periplasm), spontaneous (no gene).
- D-Carnitine [periplasm] + H+ [periplasm] <=> D-Carnitine [cytosol] + H+ [cytosol]. D-carnitine outward transport (H+ antiport), encoded by WP_073856322.1.
- L-Carnitine [periplasm] + H+ [periplasm] <=> L-Carnitine [cytosol] + H+ [cytosol]. L-carnitine outward transport (H+ antiport), encoded by WP_073856322.1.
- ATP [cytosol] + H2O [cytosol] + Crotonobetaine [periplasm] => ADP [cytosol] + Crotonobetaine [cytosol] + H+ [cytosol] + Phosphate [cytosol]. Crotonobetaine transport via ABC system (periplasm), no gene assigned.
- Crotonobetaine [periplasm] + H+ [periplasm] <=> Crotonobetaine [cytosol] + H+ [cytosol]. Cronobetaine outward transport (H+ antiport), encoded by WP_073856322.1.
- ATP [cytosol] + H2O [cytosol] + Ethanesulfonate [periplasm] => ADP [cytosol] + Ethanesulfonate [cytosol] + H+ [cytosol] + Phosphate [cytosol]. Ethanesulfonate transport via ABC system (periplasm), encoded by (WP_073855338.1 and WP_073855339.1 and WP_073855340.1) or (WP_073855479.1 and WP_073859667.1 and WP_073859673.1) or (WP_073858171.1 and WP_073859667.1 and WP_073859673.1) or (WP_073859666.1 and WP_073859667.1 and WP_073859673.1).
- Ethanol [periplasm] <=> Ethanol [cytosol]. Ethanol reversible transport via diffusion (periplasm), spontaneous (no gene).
- ATP [cytosol] + CoA [cytosol] + H+ [periplasm] + Isobutyrate [periplasm] => AMP [cytosol] + H+ [cytosol] + Diphosphate [cytosol] + Isobutyryl-CoA [cytosol]. Fatty-acid--CoA ligase (isobutanoate transport via vectoral Co-A coupling), encoded by WP_073856727.1.
- ATP [cytosol] + CoA [cytosol] + Butyrate (n-C4:0) [periplasm] + H+ [periplasm] => AMP [cytosol] + Butanoyl-CoA [cytosol] + H+ [cytosol] + Diphosphate [cytosol]. Fatty-acid--CoA ligase (butanoate transport via vectoral Co-A coupling), encoded by WP_073856727.1.
- ATP [cytosol] + CoA [cytosol] + H+ [periplasm] + 3-Methylbutanoic acid [periplasm] => AMP [cytosol] + H+ [cytosol] + Diphosphate [cytosol] + Isovaleryl-CoA [cytosol]. Fatty-acid--CoA ligase (isovalerate transport via vectoral Co-A coupling), encoded by WP_073856727.1.
- GTP [cytosol] + H2O [cytosol] + Fe2+ [periplasm] => Fe2+ [cytosol] + GDP [cytosol] + H+ [cytosol] + Phosphate [cytosol]. Iron (II) transport via ABC system (GTP) (periplasm), encoded by WP_073857463.1.
- GTP [cytosol] + H2O [cytosol] + Fe3+ [periplasm] => Fe3+ [cytosol] + GDP [cytosol] + H+ [cytosol] + Phosphate [cytosol]. Iron (III) transport via ABC system (GTP) (periplasm), encoded by WP_073857463.1.
- ATP [cytosol] + Enterochelin [cytosol] + H2O [cytosol] => ADP [cytosol] + H+ [cytosol] + Phosphate [cytosol] + Enterochelin [periplasm]. Enterochelin transport2 via ABC system periplasm, encoded by WP_073858970.1.
- Enterochelin [cytosol] + H+ [periplasm] => H+ [cytosol] + Enterochelin [periplasm]. Enterochelin transport (secretion), encoded by WP_073855759.1 or WP_073857058.1.
- Formamide [cytosol] <=> Formamide [periplasm]. Formamide transport, no gene assigned.
- ATP [cytosol] + H2O [cytosol] + D-Galactose [periplasm] => ADP [cytosol] + D-Galactose [cytosol] + H+ [cytosol] + Phosphate [cytosol]. D-galactose transport via ABC system (periplasm) (EC 3.6.3.17), encoded by (WP_073856795.1 and WP_073857835.1 and WP_073857838.1 and WP_079244251.1) or (WP_073857835.1 and WP_073857836.1 and WP_073857838.1 and WP_079244251.1).
- D-Galactose [periplasm] + H+ [periplasm] => D-Galactose [cytosol] + H+ [cytosol]. D-galactose transport in via proton symport (periplasm), encoded by WP_073856114.1.
- D-Galacturonate [periplasm] + H+ [periplasm] <=> D-Galacturonate [cytosol] + H+ [cytosol]. D-galacturonate transport via proton symport, reversible (periplasm), encoded by WP_073858180.1.
- D-Gluconate [periplasm] + H+ [periplasm] <=> D-Gluconate [cytosol] + H+ [cytosol]. D-gluconate transport via proton symport, reversible (periplasm), encoded by WP_073859345.1.
- D-Glucose [periplasm] + H+ [periplasm] => D-Glucose [cytosol] + H+ [cytosol]. D-glucose transport in via proton symport (periplasm), encoded by WP_073854994.1 or WP_073856114.1.
- D-Glucuronate [periplasm] + H+ [periplasm] <=> D-Glucuronate [cytosol] + H+ [cytosol]. D-glucuronate transport via proton symport, reversible (periplasm), encoded by WP_073858180.1.
- ATP [cytosol] + H2O [cytosol] + L-Glutamine [periplasm] => ADP [cytosol] + L-Glutamine [cytosol] + H+ [cytosol] + Phosphate [cytosol]. L-glutamine transport via ABC system (periplasm) (EC 3.6.3.21), encoded by WP_073854232.1 and WP_073858030.1.
- L-Glutamate [periplasm] + H+ [periplasm] <=> L-Glutamate [cytosol] + H+ [cytosol]. L-glutamate transport via proton symport, reversible (periplasm), encoded by WP_073854716.1.
- Glycine betaine [periplasm] + H+ [periplasm] => Glycine betaine [cytosol] + H+ [cytosol]. Glycine betaine transport via proton symport (periplasm), encoded by WP_073856322.1.
- Glycolate [periplasm] + H+ [periplasm] <=> Glycolate [cytosol] + H+ [cytosol]. Glycolate transport via proton symport, reversible (periplasm), no gene assigned.
- Glycolate [periplasm] + Sodium [periplasm] => Glycolate [cytosol] + Sodium [cytosol]. Glycolate transport via sodium symport (periplasm), encoded by WP_073858798.1.
- Glycerol [cytosol] <=> Glycerol [periplasm]. Glycerol transport via channel (periplasm), spontaneous (no gene).
- H2O [periplasm] <=> H2O [cytosol]. H2O transport via diffusion (periplasm), encoded by WP_073857355.1 (can also be spontaneous).
- H+ [periplasm] + Hexanoate (n-C6:0) [periplasm] <=> H+ [cytosol] + Hexanoate (n-C6:0) [cytosol]. Hexanoate transport via proton symport, reversible (periplasm), encoded by WP_073859082.1.
- ATP [cytosol] + H2O [cytosol] + L-Histidine [periplasm] => ADP [cytosol] + H+ [cytosol] + L-Histidine [cytosol] + Phosphate [cytosol]. L-histidine transport via ABC system (periplasm) (EC 3.6.3.21), encoded by WP_073854232.1 and WP_073858030.1.
- ATP [cytosol] + H2O [cytosol] + Isethionic acid [periplasm] => ADP [cytosol] + H+ [cytosol] + Isethionic acid [cytosol] + Phosphate [cytosol]. Isethionate transport via ABC system (periplasm), encoded by (WP_073855338.1 and WP_073855339.1 and WP_073855340.1) or (WP_073855479.1 and WP_073859667.1 and WP_073859673.1) or (WP_073858171.1 and WP_073859667.1 and WP_073859673.1) or (WP_073859666.1 and WP_073859667.1 and WP_073859673.1).
- Lactose [cytosol] + H+ [periplasm] => H+ [cytosol] + Lactose [periplasm]. Lactose transport via proton aniport (periplasm), encoded by WP_073859489.1 or WP_079244616.1.
- Methanol [periplasm] <=> Methanol [cytosol]. Methanol reversible transport via diffusion (periplasm), spontaneous (no gene).
- H+ [periplasm] + Mn2+ [periplasm] => H+ [cytosol] + Mn2+ [cytosol]. Manganese (Mn+2) transport in via proton symport (periplasm), encoded by WP_073859504.1 or (WP_073856093.1 and WP_073856094.1 and WP_073856095.1).
- ATP [cytosol] + H2O [cytosol] + Methanesulfonate [periplasm] => ADP [cytosol] + H+ [cytosol] + Methanesulfonate [cytosol] + Phosphate [cytosol]. Methanesulfonate transport via ABC system (periplasm), encoded by (WP_073855338.1 and WP_073855339.1 and WP_073855340.1) or (WP_073855479.1 and WP_073859667.1 and WP_073859673.1) or (WP_073858171.1 and WP_073859667.1 and WP_073859673.1) or (WP_073859666.1 and WP_073859667.1 and WP_073859673.1).
- H+ [periplasm] + Nitrate [periplasm] => H+ [cytosol] + Nitrate [cytosol]. Nitrate transport in via proton symport (periplasm), no gene assigned.
- Formate [cytosol] + Oxalate [periplasm] <=> Oxalate [cytosol] + Formate [periplasm]. Oxalate:Formate antiporter (periplasm), no gene assigned.
- ATP [cytosol] + H2O [cytosol] + 1,2-didodecanoyl-sn-glycerol 3-phosphate [cytosol] => ADP [cytosol] + H+ [cytosol] + Phosphate [cytosol] + 1,2-didodecanoyl-sn-glycerol 3-phosphate [periplasm]. Phosphatidate transport via ABC system (n-C12:0, periplasm), encoded by WP_073858970.1 or WP_073858971.1.
- ATP [cytosol] + H2O [cytosol] + 1,2-ditetradecanoyl-sn-glycerol 3-phosphate [cytosol] => ADP [cytosol] + H+ [cytosol] + Phosphate [cytosol] + 1,2-ditetradecanoyl-sn-glycerol 3-phosphate [periplasm]. Phosphatidate transport via ABC system (n-C14:0, periplasm), encoded by WP_073858970.1 or WP_073858971.1.
- ATP [cytosol] + H2O [cytosol] + 1,2-ditetradec-7-enoyl-sn-glycerol 3-phosphate [cytosol] => ADP [cytosol] + H+ [cytosol] + Phosphate [cytosol] + 1,2-ditetradec-7-enoyl-sn-glycerol 3-phosphate [periplasm]. Phosphatidate transport via ABC system (n-C14:1, periplasm), encoded by WP_073858970.1 or WP_073858971.1.
- ATP [cytosol] + H2O [cytosol] + 1,2-dihexadec-9-enoyl-sn-glycerol 3-phosphate [cytosol] => ADP [cytosol] + H+ [cytosol] + Phosphate [cytosol] + 1,2-dihexadec-9-enoyl-sn-glycerol 3-phosphate [periplasm]. Phosphatidate transport via ABC system (n-C16:1, periplasm), encoded by WP_073858970.1 or WP_073858971.1.
- ATP [cytosol] + H2O [cytosol] + 1,2-dioctadecanoyl-sn-glycerol 3-phosphate [cytosol] => ADP [cytosol] + H+ [cytosol] + Phosphate [cytosol] + 1,2-dioctadecanoyl-sn-glycerol 3-phosphate [periplasm]. Phosphatidate transport via ABC system (n-C18:0, periplasm), encoded by WP_073858970.1 or WP_073858971.1.
- ATP [cytosol] + H2O [cytosol] + 1,2-dioctadec-11-enoyl-sn-glycerol 3-phosphate [cytosol] => ADP [cytosol] + H+ [cytosol] + Phosphate [cytosol] + 1,2-dioctadec-11-enoyl-sn-glycerol 3-phosphate [periplasm]. Phosphatidate transport via ABC system (n-C18:1, periplasm), encoded by WP_073858970.1 or WP_073858971.1.
- ATP [cytosol] + H2O [cytosol] + Phosphatidylethanolamine (didodecanoyl, n-C12:0) [cytosol] => ADP [cytosol] + H+ [cytosol] + Phosphate [cytosol] + Phosphatidylethanolamine (didodecanoyl, n-C12:0) [periplasm]. Phosphatidylethanolamine transport via ABC system (n-C12:0, periplasm), encoded by WP_073858970.1 or WP_073858971.1 or WP_073859361.1.
- ATP [cytosol] + H2O [cytosol] + Phosphatidylethanolamine (ditetradecanoyl, n-C14:0) [cytosol] => ADP [cytosol] + H+ [cytosol] + Phosphate [cytosol] + Phosphatidylethanolamine (ditetradecanoyl, n-C14:0) [periplasm]. Phosphatidylethanolamine transport via ABC system (n-C14:0, periplasm), encoded by WP_073858970.1 or WP_073858971.1.
- ATP [cytosol] + H2O [cytosol] + Phosphatidylethanolamine (ditetradec-7-enoyl, n-C14:1) [cytosol] => ADP [cytosol] + H+ [cytosol] + Phosphate [cytosol] + Phosphatidylethanolamine (ditetradec-7-enoyl, n-C14:1) [periplasm]. Phosphatidylethanolamine transport via ABC system (n-C14:1, periplasm), encoded by WP_073858970.1 or WP_073858971.1.
- ATP [cytosol] + H2O [cytosol] + Phosphatidylethanolamine (dihexadecanoyl, n-C16:0) [cytosol] => ADP [cytosol] + H+ [cytosol] + Phosphate [cytosol] + Phosphatidylethanolamine (dihexadecanoyl, n-C16:0) [periplasm]. Phosphatidylethanolamine transport via ABC system (n-C16:0, periplasm), encoded by WP_073858970.1 or WP_073858971.1 or WP_073859361.1.
- ATP [cytosol] + H2O [cytosol] + Phosphatidylethanolamine (dihexadec-9enoyl, n-C16:1) [cytosol] => ADP [cytosol] + H+ [cytosol] + Phosphate [cytosol] + Phosphatidylethanolamine (dihexadec-9enoyl, n-C16:1) [periplasm]. Phosphatidylethanolamine transport via ABC system (n-C16:1, periplasm), encoded by WP_073858970.1 or WP_073858971.1 or WP_073859361.1.
- ATP [cytosol] + H2O [cytosol] + Phosphatidylethanolamine (dioctadecanoyl, n-C18:0) [cytosol] => ADP [cytosol] + H+ [cytosol] + Phosphate [cytosol] + Phosphatidylethanolamine (dioctadecanoyl, n-C18:0) [periplasm]. Phosphatidylethanolamine transport via ABC system (n-C18:0, periplasm), encoded by WP_073858970.1 or WP_073858971.1 or WP_073859361.1.
- ATP [cytosol] + H2O [cytosol] + Phosphatidylethanolamine (dioctadec-11-enoyl, n-C18:1) [cytosol] => ADP [cytosol] + H+ [cytosol] + Phosphate [cytosol] + Phosphatidylethanolamine (dioctadec-11-enoyl, n-C18:1) [periplasm]. Phosphatidylethanolamine transport via ABC system (n-C18:1, periplasm), encoded by WP_073858970.1 or WP_073858971.1 or WP_073859361.1.
- ATP [cytosol] + H2O [cytosol] + Phosphatidylglycerol (didodecanoyl, n-C12:0) [cytosol] => ADP [cytosol] + H+ [cytosol] + Phosphate [cytosol] + Phosphatidylglycerol (didodecanoyl, n-C12:0) [periplasm]. Phosphatidylglycerol transport via ABC system (n-C12:0, periplasm), encoded by WP_073858970.1 or WP_073858971.1.
- ATP [cytosol] + H2O [cytosol] + Phosphatidylglycerol (ditetradecanoyl, n-C14:0) [cytosol] => ADP [cytosol] + H+ [cytosol] + Phosphate [cytosol] + Phosphatidylglycerol (ditetradecanoyl, n-C14:0) [periplasm]. Phosphatidylglycerol transport via ABC system (n-C14:0, periplasm), encoded by WP_073858970.1 or WP_073858971.1.
- ATP [cytosol] + H2O [cytosol] + Phosphatidylglycerol (ditetradec-7-enoyl, n-C14:1) [cytosol] => ADP [cytosol] + H+ [cytosol] + Phosphate [cytosol] + Phosphatidylglycerol (ditetradec-7-enoyl, n-C14:1) [periplasm]. Phosphatidylglycerol transport via ABC system (n-C14:1, periplasm), encoded by WP_073858970.1 or WP_073858971.1.
- ATP [cytosol] + H2O [cytosol] + Phosphatidylglycerol (dihexadecanoyl, n-C16:0) [cytosol] => ADP [cytosol] + H+ [cytosol] + Phosphate [cytosol] + Phosphatidylglycerol (dihexadecanoyl, n-C16:0) [periplasm]. Phosphatidylglycerol transport via ABC system (n-C16:0, periplasm), encoded by WP_073858970.1 or WP_073858971.1.
- ATP [cytosol] + H2O [cytosol] + Phosphatidylglycerol (dihexadec-9-enoyl, n-C16:1) [cytosol] => ADP [cytosol] + H+ [cytosol] + Phosphate [cytosol] + Phosphatidylglycerol (dihexadec-9-enoyl, n-C16:1) [periplasm]. Phosphatidylglycerol transport via ABC system (n-C16:1, periplasm), encoded by WP_073858970.1 or WP_073858971.1.
- ATP [cytosol] + H2O [cytosol] + Phosphatidylglycerol (dioctadecanoyl, n-C18:0) [cytosol] => ADP [cytosol] + H+ [cytosol] + Phosphate [cytosol] + Phosphatidylglycerol (dioctadecanoyl, n-C18:0) [periplasm]. Phosphatidylglycerol transport via ABC system (n-C18:0, periplasm), encoded by WP_073858970.1 or WP_073858971.1.
- ATP [cytosol] + H2O [cytosol] + Phosphatidylglycerol (dioctadec-11-enoyl, n-C18:1) [cytosol] => ADP [cytosol] + H+ [cytosol] + Phosphate [cytosol] + Phosphatidylglycerol (dioctadec-11-enoyl, n-C18:1) [periplasm]. Phosphatidylglycerol transport via ABC system (n-C18:1, periplasm), encoded by WP_073858970.1 or WP_073858971.1.
- ATP [cytosol] + H2O [cytosol] + Phosphatidylglycerophosphate (dihexadecanoyl, n-C16:0) [cytosol] => ADP [cytosol] + H+ [cytosol] + Phosphate [cytosol] + Phosphatidylglycerophosphate (dihexadecanoyl, n-C16:0) [periplasm]. Phosphatidylglycerophosphate transport via ABC system (n-C16:0, periplasm), encoded by WP_073858970.1 or WP_073858971.1 or WP_073859361.1.
- ATP [cytosol] + H2O [cytosol] + Protoheme [cytosol] => ADP [cytosol] + H+ [cytosol] + Phosphate [cytosol] + Protoheme [periplasm]. Protoheme transport via ABC system (periplasm) (EC 3.6.3.41), no gene assigned.
- H+ [periplasm] + Propionate (n-C3:0) [periplasm] => H+ [cytosol] + Propionate (n-C3:0) [cytosol]. H+/Propionate symporter (periplasm), encoded by WP_073858799.1.
- Sodium [periplasm] + Propionate (n-C3:0) [periplasm] => Sodium [cytosol] + Propionate (n-C3:0) [cytosol]. Na+/Propionate symporter (periplasm), encoded by WP_073858799.1.
- H+ [periplasm] + L-Proline [periplasm] <=> H+ [cytosol] + L-Proline [cytosol]. L-proline reversible transport via proton symport (periplasm), encoded by WP_073856322.1.
- ATP [cytosol] + H2O [cytosol] + Putrescine [periplasm] => ADP [cytosol] + H+ [cytosol] + Phosphate [cytosol] + Putrescine [cytosol]. Putrescine transport via ABC system (periplasm) (EC 3.6.3.31), encoded by WP_073855100.1 and WP_073855102.1 and WP_073855104.1 and WP_073855317.1.
- H+ [periplasm] + Putrescine [periplasm] => H+ [cytosol] + Putrescine [cytosol]. Putrescine transport in via proton symport, encoded by WP_079244059.1.
- H+ [periplasm] + Pyruvate [periplasm] <=> H+ [cytosol] + Pyruvate [cytosol]. Pyruvate reversible transport via proton symport (periplasm), encoded by WP_073858799.1.
- Sodium [periplasm] + Pyruvate [periplasm] => Sodium [cytosol] + Pyruvate [cytosol]. Pyruvate transport via sodium symport, encoded by WP_073858799.1.
- ATP [cytosol] + H2O [cytosol] + D-Ribose [periplasm] => ADP [cytosol] + H+ [cytosol] + Phosphate [cytosol] + D-Ribose [cytosol]. D-ribose transport via ABC system (periplasm) (EC 3.6.3.17), encoded by (WP_073857835.1 and WP_073857836.1 and WP_073857838.1) or (WP_073856795.1 and WP_073857835.1 and WP_073857838.1 and WP_079244251.1) or (WP_073857835.1 and WP_073857836.1 and WP_073857838.1 and WP_079244251.1).
- ATP [cytosol] + H2O [cytosol] + Salmochelin-S4 [cytosol] => ADP [cytosol] + H+ [cytosol] + Phosphate [cytosol] + Salmochelin-S4 [periplasm]. Salmochelin S4 transport via ABC system periplasm, encoded by WP_073858970.1.
- H+ [periplasm] + Shikimate [periplasm] => H+ [cytosol] + Shikimate [cytosol]. Shikimate transport in via proton symport (periplasm), encoded by WP_073856803.1 or WP_073858703.1.
- Spermidine [cytosol] + H+ [periplasm] => H+ [cytosol] + Spermidine [periplasm]. Spermidine transport out via proton antiport (periplasm), encoded by WP_073858147.1 and WP_073858148.1.
- ATP [cytosol] + H2O [cytosol] + Sulfoacetate [periplasm] => ADP [cytosol] + H+ [cytosol] + Phosphate [cytosol] + Sulfoacetate [cytosol]. Sulfoacetate transport via ABC system (periplasm), encoded by (WP_073855479.1 and WP_073859667.1 and WP_073859673.1) or (WP_073858171.1 and WP_073859667.1 and WP_073859673.1) or (WP_073859666.1 and WP_073859667.1 and WP_073859673.1).
- ATP [cytosol] + H2O [cytosol] + Taurine [periplasm] => ADP [cytosol] + H+ [cytosol] + Phosphate [cytosol] + Taurine [cytosol]. Taurine transport via ABC system (periplasm) (EC 3.6.3.36), encoded by (WP_073855338.1 and WP_073855339.1 and WP_073855340.1) or (WP_073859666.1 and WP_073859667.1 and WP_073859673.1).
- H+ [periplasm] + Uracil [periplasm] => H+ [cytosol] + Uracil [cytosol]. Uracil transport in via proton symport (periplasm), encoded by WP_073859696.1.
- L-Arabinose [periplasm] + H+ [periplasm] <=> L-Arabinose [cytosol] + H+ [cytosol]. L-arabinose transport via proton symport (periplasm), encoded by WP_073856114.1.
- L-Arabinose [cytosol] + H+ [periplasm] => H+ [cytosol] + L-Arabinose [periplasm]. L-arabinose transport via proton antiport (periplasm), encoded by WP_073859489.1 or WP_079244616.1.
- ATP [cytosol] + H2O [cytosol] + L-Arginine [periplasm] => ADP [cytosol] + L-Arginine [cytosol] + H+ [cytosol] + Phosphate [cytosol]. L-arginine transport via ABC system (periplasm) (EC 3.6.3.21), encoded by WP_073854232.1 and WP_073858030.1.
- Ornithine [cytosol] + L-Arginine [periplasm] <=> L-Arginine [cytosol] + Ornithine [periplasm]. Arginine/ornithine antiporter (periplasm), encoded by WP_073856281.1.
- L-Arginine [cytosol] + H+ [periplasm] => H+ [cytosol] + L-Arginine [periplasm]. L-arginine transport out via proton antiport (cytoplasm to periplasm), encoded by WP_073855500.1.
- H+ [periplasm] + Arsenate [periplasm] <=> Arsenate [cytosol] + H+ [cytosol]. Arsenate reversible transport via symport (periplasm), no gene assigned.
- Arsenate [cytosol] + Sodium [periplasm] => Sodium [cytosol] + Arsenate [periplasm]. Arsenate transporter via sodium antiport (periplasm), encoded by WP_073858260.1.
- H+ [periplasm] + D Arabinose [periplasm] => H+ [cytosol] + D Arabinose [cytosol]. D-arabinose transport via proton symport (periplasm), encoded by WP_073856114.1.
- H+ [periplasm] + D Arabinose [cytosol] => H+ [cytosol] + D Arabinose [periplasm]. D-arabinose transport via proton antiport (periplasm), encoded by WP_073854585.1 or WP_079244616.1.
- ATP [cytosol] + Reduced glutathione [cytosol] + H2O [cytosol] => ADP [cytosol] + H+ [cytosol] + Phosphate [cytosol] + Reduced glutathione [periplasm]. Glutathione export via ABC system (cytoplasm to periplasm), encoded by WP_073858330.1.
- ATP [cytosol] + H2O [cytosol] + Reduced glutathione [periplasm] => ADP [cytosol] + Reduced glutathione [cytosol] + H+ [cytosol] + Phosphate [cytosol]. Reduced glutathione via ABC system (periplasm), encoded by WP_073853394.1 and WP_073853396.1 and WP_073853398.1 and WP_073855556.1.
- ATP [cytosol] + H2O [cytosol] + L-Lysine [periplasm] => ADP [cytosol] + H+ [cytosol] + L-Lysine [cytosol] + Phosphate [cytosol]. L-lysine transport via ABC system (periplasm) (EC 3.6.3.21), encoded by WP_073854232.1 and WP_073858030.1.
- L-Lysine [cytosol] + H+ [periplasm] => H+ [cytosol] + L-Lysine [periplasm]. L-lysine transport out via proton antiport (cytoplasm to periplasm), encoded by WP_073855500.1 or WP_073858847.1.
- L-Threonine [cytosol] + H+ [periplasm] => H+ [cytosol] + L-Threonine [periplasm]. L-threonine efflux transport via proton antiport (periplasm), encoded by WP_073855992.1.
- H+ [periplasm] + L-Threonine [periplasm] <=> H+ [cytosol] + L-Threonine [cytosol]. L-threonine reversible transport via proton symport (periplasm), no gene assigned.

Genes: WP_073858799.1, WP_073856696.1, WP_073854300.1, WP_073854333.1, WP_073858798.1, WP_073856580.1, WP_073856114.1, WP_073859489.1, WP_079244616.1, WP_073854232.1, WP_073858030.1, WP_073856281.1, WP_073855500.1, WP_073858260.1, WP_079244124.1, WP_073854716.1, WP_073855338.1, WP_073855339.1, WP_073855340.1, WP_073855479.1, WP_073859667.1, WP_073859673.1, WP_073858171.1, WP_073859666.1, WP_073859082.1, WP_073858959.1, WP_079244115.1, WP_073856322.1, WP_073854585.1, WP_073856727.1, WP_073857463.1, WP_073858970.1, WP_073855759.1, WP_073857058.1, WP_073856795.1, WP_073857835.1, WP_073857838.1, WP_079244251.1, WP_073857836.1, WP_073858180.1, WP_073859345.1, WP_073854994.1, WP_073858330.1, WP_073853394.1, WP_073853396.1, WP_073853398.1, WP_073855556.1, WP_073857355.1, WP_073858847.1, WP_073859504.1, WP_073856093.1, WP_073856094.1, WP_073856095.1, WP_073858971.1, WP_073859361.1, WP_073855100.1, WP_073855102.1, WP_073855104.1, WP_073855317.1, WP_079244059.1, WP_073856803.1, WP_073858703.1, WP_073858147.1, WP_073858148.1, WP_073855992.1, WP_073859696.1

Subsystem: Transport, Inner Membrane